One subsystem of AGORA2 Helicobacter pylori Hp A 26, a genome-scale metabolic model of Helicobacter pylori Hp A 26, version 2.01: 10 reactions and 12 genes.
Reactions are grouped by the subsystem they have in other AGORA2 strains.

- D-Erythrose 4-phosphate + H2O + Phosphoenolpyruvate => 2-Dehydro-3-deoxy-D-arabino-heptonate 7-phosphate + phosphate in the cytoplasm. 3-deoxy-D-arabino-heptulosonate 7-phosphate synthetase (EC 4.1.2.15), encoded by unknown gene and DV71_RS03255 and unknown gene.
- 2-Dehydro-3-deoxy-D-arabino-heptonate 7-phosphate => 3-Dehydroquinate + phosphate in the cytoplasm. 3-dehydroquinate synthase (EC 4.2.3.4), encoded by DV71_RS04000 or WP_001156363.1.
- 3-Dehydroquinate => 3-Dehydroshikimate + H2O in the cytoplasm. 3-dehydroquinate dehydratase, irreversible (EC 4.2.1.10), encoded by DV71_RS04590 or WP_000699293.1.
- 3-Dehydroshikimate + H+ + NADPH <=> NADP+ + Shikimate in the cytoplasm. shikimate dehydrogenase (EC 1.1.1.25), encoded by DV71_RS10170 or WP_000769572.1.
- ATP + Shikimate => ADP + H+ + Shikimate 5-phosphate in the cytoplasm. shikimate kinase (EC 2.7.1.71), encoded by 992056.3.190_1.peg.
- Phosphoenolpyruvate + Shikimate 5-phosphate <=> 5-O-(1-Carboxyvinyl)-3-phosphoshikimate + phosphate in the cytoplasm. 3-phosphoshikimate 1-carboxyvinyltransferase (EC 2.5.1.19), encoded by 992056.3.997_6.peg.
- 5-O-(1-Carboxyvinyl)-3-phosphoshikimate => chorismate + phosphate in the cytoplasm. chorismate synthase (EC 4.2.3.5), encoded by 992056.3.660_9.peg.
- chorismate => Prephenate in the cytoplasm. chorismate mutase (EC 5.4.99.5), encoded by 992056.3.329_10.peg.
- L-Arogenate + Oxaloacetate <=> L-aspartate + Prephenate in the cytoplasm. L-arogenate:2-oxoglutarate aminotransferase (EC 2.6.1.57), encoded by 992056.3.667_21.peg.
- 2-Oxoglutarate + L-phenylalanine <=> L-glutamate + keto-phenylpyruvate in the cytoplasm. Phenylalanine Transaminase (EC 2.6.1.1, 2.6.1.42, 2.6.1.5, 2.6.1.57, 2.6.1.58, 2.6.1.9), encoded by 992056.3.667_21.peg.

Genes: 992056.3.329_10.peg, 992056.3.660_9.peg, DV71_RS03255, DV71_RS04000, WP_001156363.1, DV71_RS04590, WP_000699293.1, 992056.3.667_21.peg, 992056.3.997_6.peg, DV71_RS10170, WP_000769572.1, 992056.3.190_1.peg

Subsystem: Phenylalanine metabolism